One subsystem of Path2Models BMID000000140976, a genome-scale metabolic model of Mesorhizobium ciceri bv. biserrulae (strain HAMBI 2942 / LMG 23838 / WSM1271): 66 reactions and 85 genes.
The model assigns no subsystems; reactions are grouped by the KEGG pathway of their KEGG reaction, so a group may be only a fragment of its pathway. Arrows are two-way because the pipeline did not curate directions.

reaction | equation | compartment | EC | gene rule | PMID
ATP:UMP phosphotransferase | UDP + ADP ⇌ ATP + UMP(2-) | intracellular | 2.7.4.14, 2.7.4.22, 2.7.4.25, 2.7.4.4 | Mesci_3980 or Mesci_0311 or MetaCyc_GHQ5_4030_MONOMER or MetaCyc_GHQ5_314_MONOMER | -
UMP:diphosphate phospho-alpha-D-ribosyltransferase | uracil + 5-phosphoribosyl diphosphate ⇌ diphosphate(3-) + UMP(2-) | intracellular | 2.4.2.9 | Mesci_1783 or MetaCyc_GHQ5_1808_MONOMER | -
Orotidine-5'-phosphate:diphosphate phospho-alpha-D-ribosyl-transferase | orotate + 5-phosphoribosyl diphosphate ⇌ diphosphate(3-) + orotidine 5'-phosphate(3-) | intracellular | 2.4.2.10 | Mesci_4826 or MetaCyc_GHQ5_4885_MONOMER | -
orotidine-5'-phosphate carboxy-lyase (UMP-forming) | H(+) + orotidine 5'-phosphate(3-) ⇌ CO(2) + UMP(2-) | intracellular | 4.1.1.23 | Mesci_0725 or MetaCyc_GHQ5_730_MONOMER | -
N-Carbamoyl-beta-alanine amidohydrolase | 2 H(+) + H2O + N-carbamoyl-beta-alaninate ⇌ CO(2) + beta-alanine zwitterion + NH4(+) | intracellular | 3.5.1.6 | - | -
CTP aminohydrolase | H(+) + H2O + CTP(3-) ⇌ UTP (3-) + NH4(+) | intracellular | 3.5.4.13 | Mesci_5495 or Mesci_5981 | -
UTP:ammonia ligase (ADP-forming) | 2 H(+) + CTP(3-) + ADP + phosphate ⇌ UTP (3-) + NH4(+) + ATP | intracellular | 6.3.4.2 | Mesci_3953 | -
Cytidine aminohydrolase | H(+) + H2O + cytidine ⇌ NH4(+) + uridine | intracellular | 3.5.4.5 | Mesci_1787 or MetaCyc_GHQ5_1812_MONOMER | -
Cytosine aminohydrolase | H(+) + H2O + cytosine ⇌ NH4(+) + uracil | intracellular | 3.5.4.1 | Mesci_0163 or Mesci_3325 or MetaCyc_GHQ5_165_MONOMER | -
dCTP aminohydrolase | H(+) + H2O + dCTP(3-) ⇌ NH4(+) + dUTP(3-) | intracellular | 3.5.4.13, 3.5.4.14 | Mesci_5495 or Mesci_5981 or MetaCyc_GHQ5_6044_MONOMER | -
dUTP nucleotidohydrolase | H2O + dUTP(3-) ⇌ H(+) + diphosphate(3-) + dUMP | intracellular | 3.6.1.19, 3.6.1.23 | Mesci_0173 or Mesci_0766 or MetaCyc_GHQ5_5557_MONOMER or MetaCyc_GHQ5_175_MONOMER | -
ATP:dUMP phosphotransferase | dUDP + ADP ⇌ dUMP + ATP | intracellular | 2.7.4.14, 2.7.4.22, 2.7.4.25, 2.7.4.4, 2.7.4.9, 2.7.4.- | Mesci_3794 | -
ATP:deoxyuridine 5'-phosphotransferase | H(+) + dUMP + ADP ⇌ ATP + 2'-deoxyuridine | intracellular | 2.7.1.21, 2.7.1.76 | Mesci_2116 or MetaCyc_GHQ5_2144_MONOMER | -
Deoxycytidine aminohydrolase | H(+) + H2O + 2'-deoxycytidine ⇌ NH4(+) + 2'-deoxyuridine | intracellular | 3.5.4.14, 3.5.4.5 | Mesci_1787 | -
deoxyuridine:orthophosphate 2-deoxy-D-ribosyltransferase | 2'-deoxyuridine + phosphate ⇌ uracil + 2-deoxy-alpha-D-ribose 1-phosphate(2-) | intracellular | 2.4.2.1, 2.4.2.2, 2.4.2.23, 2.4.2.4 | Mesci_1786 or Mesci_4082 or Mesci_1785 or MetaCyc_GHQ5_1810_MONOMER | -
thymidine:phosphate deoxy-alpha-D-ribosyltransferase | thymidine + phosphate ⇌ thymine + 2-deoxy-alpha-D-ribose 1-phosphate(2-) | intracellular | 2.4.2.2, 2.4.2.4 | Mesci_1785 or MetaCyc_GHQ5_1810_MONOMER | -
5-Methylcytosine aminohydrolase | H(+) + H2O + 5-methylcytosine ⇌ NH4(+) + thymine | intracellular | 3.5.4.1 | Mesci_0163 or Mesci_3325 | -
dCMP aminohydrolase | H(+) + H2O + dCMP(2-) ⇌ NH4(+) + dUMP | intracellular | 3.5.4.12, 3.5.4.14 | MetaCyc_GHQ5_378_MONOMER or MetaCyc_GHQ5_4075_MONOMER or MetaCyc_GHQ5_4647_MONOMER | -
5,10-Methylenetetrahydrofolate:dUMP C-methyltransferase | (6R)-5,10-methylenetetrahydrofolate + dUMP ⇌ dTMP + dihydrofolate(2-) | intracellular | 2.1.1.45 | Mesci_3215 or MetaCyc_GHQ5_3251_MONOMER | -
ATP:dTMP phosphotransferase | dTDP + ADP ⇌ dTMP + ATP | intracellular | 2.7.4.12, 2.7.4.9 | Mesci_3794 or MetaCyc_GHQ5_3842_MONOMER | -
Thymidylate 5'-phosphohydrolase | H2O + dTMP ⇌ thymidine + phosphate | intracellular | 3.1.3.35, 3.1.3.5 | Mesci_1888 or Mesci_3499 | -
ATP:thymidine 5'-phosphotransferase | H(+) + dTMP + ADP ⇌ ATP + thymidine | intracellular | 2.7.1.21 | Mesci_2116 or MetaCyc_GHQ5_2144_MONOMER | -
5,6-Dihydrothymine:NADP+ oxidoreductase | H(+) + thymine + NADPH ⇌ NADP(+) + 5,6-dihydrothymine | intracellular | 1.3.1.2 | MetaCyc_GHQ5_3120_MONOMER | -
5,6-Dihydrothymine amidohydrolase | H2O + 5,6-dihydrothymine ⇌ H(+) + 3-ureido-isobutyrate | intracellular | 3.5.2.2 | Mesci_3102 or MetaCyc_GHQ5_745_MONOMER or MetaCyc_GHQ5_3136_MONOMER | -
NADPH:oxidized-thioredoxin oxidoreductase | H(+) + thioredoxin disulfide + NADPH ⇌ thioredoxin + NADP(+) | intracellular | 1.6.4.5, 1.8.1.9 | Mesci_2243 or Mesci_4100 or Mesci_6155 or MetaCyc_GHQ5_2271_MONOMER | -
5,6-Dihydrouracil:NADP+ oxidoreductase | H(+) + uracil + NADPH ⇌ NADP(+) + 5,6-dihydrouracil | intracellular | 1.3.1.1, 1.3.1.2 | MetaCyc_GHQ5_3120_MONOMER | -
5,6-Dihydrouracil amidohydrolase | H2O + 5,6-dihydrouracil ⇌ H(+) + N-carbamoyl-beta-alaninate | intracellular | 3.5.2.2 | Mesci_3102 or MetaCyc_GHQ5_745_MONOMER or MetaCyc_GHQ5_3136_MONOMER | -
2'-Deoxyuridine 5'-diphosphate:oxidized-thioredoxin 2'-oxidoreductase | thioredoxin + UDP ⇌ thioredoxin disulfide + H2O + dUDP | intracellular | 1.17.4.1 | Mesci_4247 | -
ATP:dUDP phosphotransferase | H(+) + ATP + dUDP ⇌ dUTP(3-) + ADP | intracellular | 2.7.4.6 | Mesci_4710 | -
2'-Deoxycytidine diphosphate:oxidized-thioredoxin 2'-oxidoreductase | thioredoxin + CDP ⇌ thioredoxin disulfide + H2O + dCDP | intracellular | 1.17.4.1 | Mesci_4247 or MetaCyc_GHQ5_4300_MONOMER | -
ATP:dCDP phosphotransferase | H(+) + ATP + dCDP ⇌ dCTP(3-) + ADP | intracellular | 2.7.4.6 | Mesci_4710 or MetaCyc_GHQ5_4769_MONOMER | -
Deoxycytidine triphosphate:DNA deoxynucleotidyltransferase (DNA-directed) | diphosphate(3-) + DNA ⇌ dCTP(3-) + DNA | intracellular | 2.7.7.7 | Mesci_0002 or Mesci_0059 or Mesci_0864 or Mesci_0880 or Mesci_1702 or Mesci_3793 or Mesci_4167 or Mesci_4738 | -
deoxythymidine triphosphate:DNA deoxynucleotidyltransferase (DNA-directed) | diphosphate(3-) + DNA ⇌ dTTP(3-) + DNA | intracellular | 2.7.7.7 | Mesci_0002 or Mesci_0059 or Mesci_0864 or Mesci_0880 or Mesci_1702 or Mesci_3793 or Mesci_4167 or Mesci_4738 | -
ATP:dTDP phosphotransferase | H(+) + dTDP + ATP ⇌ dTTP(3-) + ADP | intracellular | 2.7.4.6 | Mesci_4710 or MetaCyc_GHQ5_4769_MONOMER | -
ATP:dCMP phosphotransferase | dCDP + ADP ⇌ dCMP(2-) + ATP | intracellular | 2.7.4.14, 2.7.4.25, 2.7.4.- | Mesci_0311 or MetaCyc_GHQ5_314_MONOMER | -
2'-Deoxycytidine 5'-monophosphate phosphohydrolase | H2O + dCMP(2-) ⇌ 2'-deoxycytidine + phosphate | intracellular | 3.1.3.-, 3.1.3.5 | Mesci_1888 or Mesci_3499 | -
dCDP nucleotidohydrolase | H2O + dCDP ⇌ H(+) + dCMP(2-) + phosphate | intracellular | 3.6.1.12, 3.6.1.15, 3.6.1.19, 3.6.1.6, 3.6.1.9 | Mesci_0311 | -
uracil,FMNH2:oxygen oxidoreductase (uracil hydroxylating, ring-opening) | H(+) + (Z)-3-ureidoacrylate peracid + flavin mononucleotide ⇌ uracil + FMNH2 + dioxygen | intracellular | 1.14.99.46 | Mesci_0675 | -
uracil hydro-lyase (adding D-ribose 5-phosphate;pseudouridine-5'-phosphate-forming) | H2O + pseudouridine 5'-phosphate(2-) ⇌ uracil + D-ribose 5-phosphate | intracellular | 3.2.-.-, 4.2.1.70 | Mesci_4381 | -
Uridine:phosphate alpha-D-ribosyltransferase | uridine + phosphate ⇌ uracil + alpha-D-ribose 1-phosphate(2-) | intracellular | 2.4.2.2, 2.4.2.3 | - | -
UTP:RNA uridylyltransferase | diphosphate(3-) + A 3'-phosphopolynucleotide ⇌ UTP (3-) + A 3'-phosphopolynucleotide | intracellular | 2.7.7.48, 2.7.7.52, 2.7.7.6 | Mesci_3614 or Mesci_3615 or Mesci_3650 or Mesci_4828 or Mesci_6070 | -
polyribonucleotide:phosphate uridylyltransferase | UDP + A 3'-phosphopolynucleotide ⇌ A 3'-phosphopolynucleotide + phosphate | intracellular | 2.7.7.8 | Mesci_0015 | -
CTP:RNA cytidylyltransferase (DNA-directed) | A 3'-phosphopolynucleotide + CTP(3-) ⇌ diphosphate(3-) + A 3'-phosphopolynucleotide | intracellular | 2.7.7.48, 2.7.7.6 | Mesci_3614 or Mesci_3615 or Mesci_3650 or Mesci_4828 or Mesci_6070 | -
polyribonucleotide:phosphate cytidylyltransferase | CDP + A 3'-phosphopolynucleotide ⇌ A 3'-phosphopolynucleotide + phosphate | intracellular | 2.7.7.8 | Mesci_0015 | -
Uridine triphosphate pyrophosphohydrolase | H(+) + diphosphate(3-) + UMP(2-) ⇌ UTP (3-) + H2O | intracellular | 3.1.3.31, 3.1.4.1, 3.6.1.19, 3.6.1.23, 3.6.1.8, 3.6.1.9 | Mesci_3714 or Mesci_0766 | -
ATP:UDP phosphotransferase | H(+) + UDP + ATP ⇌ UTP (3-) + ADP | intracellular | 2.7.4.6 | Mesci_4710 or MetaCyc_GHQ5_4769_MONOMER | -
UTP:L-glutamine amido-ligase (ADP-forming) | 2 H(+) + CTP(3-) + ADP + L-glutamate + phosphate ⇌ UTP (3-) + H2O + ATP + L-glutamine zwitterion | intracellular | 6.3.4.2 | Mesci_3953 or MetaCyc_GHQ5_4003_MONOMER | -
hydrogen-carbonate:L-glutamine amido-ligase (ADP-forming, carbamate-phosphorylating) | H2O + 2 ATP + L-glutamine zwitterion + bicarbonate ⇌ 2 H(+) + carbamoyl phosphate(2-) + 2 ADP + L-glutamate + phosphate | intracellular | 6.3.5.5 | Mesci_2276 or Mesci_2292 or MetaCyc_GHQ5_2304_MONOMER or MetaCyc_GHQ5_2320_MONOMER or MetaCyc_GHQ5_4219_MONOMER or MetaCyc_GHQ5_4910_MONOMER or MetaCyc_GHQ5_5466_MONOMER or MetaCyc_GHQ5_5833_MONOMER | -
carbamoyl-phosphate:L-aspartate carbamoyltransferase | H(+) + N-carbamoyl-L-aspartate(2-) + phosphate ⇌ carbamoyl phosphate(2-) + L-aspartate(1-) | intracellular | 2.1.3.2 | Mesci_4015 or MetaCyc_GHQ5_4065_MONOMER | -
CTP diphosphohydrolase (diphosphate-forming) | H2O + CTP(3-) ⇌ H(+) + diphosphate(3-) + CMP | intracellular | 3.6.1.-, 3.6.1.19, 3.6.1.8 | Mesci_3714 | -
Uridine 5'-monophosphate phosphohydrolase | H2O + UMP(2-) ⇌ uridine + phosphate | intracellular | 3.1.3.1, 3.1.3.2, 3.1.3.25, 3.1.3.31, 3.1.3.5, 3.1.4.16 | Mesci_1888 or Mesci_3499 | -
GTP:uridine 5'-phosphotransferase | H(+) + uridine + GTP ⇌ H(+) + GDP(2-) + UMP(2-) | intracellular | 2.7.1.48 | - | -
GTP:cytidine 5'-phosphotransferase | H(+) + cytidine + GTP ⇌ H(+) + GDP(2-) + CMP | intracellular | 2.7.1.-, 2.7.1.48 | - | -
UDP-glucose glucophosphohydrolase | H2O + UDP-D-glucose(2-) ⇌ 2 H(+) + UMP(2-) + alpha-D-glucose 1-phosphate(2-) | intracellular | 3.6.1.45, 3.6.1.8, 3.6.1.9 | Mesci_3714 | -
ATP:uridine 5'-phosphotransferase | H(+) + ADP + UMP(2-) ⇌ uridine + ATP | intracellular | 2.7.1.48 | - | -
(S)-dihydroorotate:fumarate oxidoreductase | orotate + succinate(2-) ⇌ (S)-dihydroorotate + fumarate(2-) | intracellular | 1.3.98.1 | Mesci_5961 or MetaCyc_GHQ5_3120_MONOMER or MetaCyc_GHQ5_6023_MONOMER | -
(S)-dihydroorotate amidohydrolase | H2O + (S)-dihydroorotate ⇌ H(+) + N-carbamoyl-L-aspartate(2-) | intracellular | 3.5.2.3 | Mesci_0893 or Mesci_4016 or Mesci_4804 or MetaCyc_GHQ5_4066_MONOMER | -
(S)-dihydroorotate:quinone oxidoreductase | orotate + a quinol ⇌ a quinone + (S)-dihydroorotate | intracellular | 1.3.5.2 | Mesci_5961 | -
(S)-dihydroorotate:NAD+ oxidoreductase | H(+) + NADH(2-) + orotate ⇌ (S)-dihydroorotate + NAD(+) | intracellular | 1.3.1.14, 1.3.3.2, 1.3.99.11 | Mesci_5961 or MetaCyc_GHQ5_3120_MONOMER | -
Cytidine-5'-monophosphate phosphohydrolase | H2O + CMP ⇌ cytidine + phosphate | intracellular | 3.1.3.1, 3.1.3.2, 3.1.3.5 | Mesci_1888 or Mesci_3499 | -
ATP:cytidine 5'-phosphotransferase | H(+) + CMP + ADP ⇌ ATP + cytidine | intracellular | 2.7.1.-, 2.7.1.48, 2.7.1.76 | - | -
2',3'-Cyclic UMP 3'-nucleotidohydrolase | H2O + 2',3'-cyclic UMP ⇌ H(+) + 3'-UMP | intracellular | 3.1.4.16 | Mesci_3683 | -
2',3'-Cyclic CMP 3'-nucleotidohydrolase | H2O + 2',3'-cyclic CMP ⇌ H(+) + 3'-CMP | intracellular | 3.1.4.16 | Mesci_3683 | -
ATP:CDP phosphotransferase | H(+) + CDP + ATP ⇌ CTP(3-) + ADP | intracellular | 2.7.4.3, 2.7.4.6 | Mesci_4710 or MetaCyc_GHQ5_4769_MONOMER | -
CTP phosphohydrolase | H2O + CTP(3-) ⇌ H(+) + CDP + phosphate | intracellular | 3.1.3.2, 3.1.3.8, 3.1.4.16, 3.1.4.37, 3.6.1.15, 3.6.1.28, 3.6.1.3, 3.6.1.5, 3.6.1.6, 3.6.1.9, 3.6.3.44, 3.6.4.1, 3.6.4.12, 3.6.4.13, 3.6.4.2, 3.6.4.8, 3.6.4.9 | - | -
ATP:CMP phosphotransferase | CDP + ADP ⇌ ATP + CMP | intracellular | 2.7.4.14, 2.7.4.25, 2.7.4.3 | Mesci_0311 or MetaCyc_GHQ5_314_MONOMER | -

Subsystem: Pyrimidine metabolism